Inositol phosphate metabolism in Faecalibacterium prausnitzii 1 (metagenomic species pangenome msp_0301)
Subsystem of Gut microbiome atlas model msp_0301, a genome-scale metabolic model of Faecalibacterium prausnitzii 1 (metagenomic species pangenome msp_0301). It holds 3 reactions.
The model file names no subsystems; reactions are grouped by the subsystem or pathway that their identifiers have in BiGG, VMH, KEGG or MetaCyc, so a group may be only a fragment of its pathway.

- H2O + Inositol 1-phosphate -> Phosphate + H+ + L-Inositol in the cytosol. myo-Inositol 1-phosphate phosphahydrolase (EC 3.1.3.25), no gene assigned.
- H2O + Inositol 4-phosphate -> Phosphate + H+ + L-Inositol in the cytosol. myo-Inositol 4-phosphate phosphahydrolase (EC 3.1.3.25), no gene assigned.
- 2-Inosose -> H2O + DKDI in the cytosol. 2,4,6/3,5-Pentahydroxycyclohexanone hydro-lyase (EC 4.2.1.44), no gene assigned.